# Cardiolipin Biosynthesis CL(i-13:0/i-20:0/i-17:0/i-13:0) (SMP0059714, PW060657)

Organism: Homo sapiens
Category: Disease

## Summary
Cardiolipin (CL) is an important component of the inner mitochondrial membrane where it constitutes about 20% of the total lipid composition. It is essential for the optimal function of numerous enzymes that are involved in mitochondrial energy metabolism. (Wikipedia) Cardiolipin biosynthesis occurs mainly in the mitochondria, but there also exists an alternative synthesis route for CDP-diacylglycerol that takes place in the endoplasmic reticulum. This second route may supplement this pathway. All membrane-localized enzymes are coloured dark green in the image. First, dihydroxyacetone phosphate (or glycerone phosphate) from glycolysis is used by the cytosolic enzyme glycerol-3-phosphate dehydrogenase [NAD(+)] to synthesize sn-glycerol 3-phosphate. Second, the mitochondrial outer membrane enzyme glycerol-3-phosphate acyltransferase esterifies an acyl-group to the sn-1 position of sn-glycerol 3-phosphate to form 1-acyl-sn-glycerol 3-phosphate (lysophosphatidic acid or LPA). Third, the enzyme 1-acyl-sn-glycerol-3-phosphate acyltransferase converts LPA into phosphatidic acid (PA or 1,2-diacyl-sn-glycerol 3-phosphate) by esterifying an acyl-group to the sn-2 position of the glycerol backbone. PA is then transferred to the inner mitochondrial membrane to continue cardiolipin synthesis. Fourth, magnesium-dependent phosphatidate cytidylyltransferase catalyzes the conversion of PA into CDP-diacylglycerol. Fifth, CDP-diacylglycerol--glycerol-3-phosphate 3-phosphatidyltransferase synthesizes phosphatidylglycerophosphate (PGP). Sixth, phosphatidylglycerophosphatase and protein-tyrosine phosphatase dephosphorylates PGP to form phosphatidylglycerol (PG). Last, cardiolipin synthase catalyzes the synthesis of cardiolipin by transferring a phosphatidyl group from a second CDP-diacylglycerol to PG. It requires a divalent metal cation cofactor. Newly synthesized cardiolipins undergo remodeling, a process carried out by the enzyme tafazzin. A mutated tafazzin gene disrupts this post-synthetic remodeling and causes Barth syndrome (BTHS), an X-linked human disease (PMID: 16973164). BTHS patients seem to lack acyl specificity and consequently, many potential cardiolipin species can exist (PMID: 16226238).

## Proteins
Phosphatidate cytidylyltransferase 2 (CDS2, O95674); Cardiolipin synthase (CRLS1, Q9UJA2); CDP-diacylglycerol--glycerol-3-phosphate 3-phosphatidyltransferase, mitochondrial (PGS1, Q32NB8); Glycerol-3-phosphate acyltransferase 1, mitochondrial (GPAM, Q9HCL2); Glycerol-3-phosphate dehydrogenase [NAD(+)], cytoplasmic (GPD1, P21695); Phosphatidylglycerophosphatase and protein-tyrosine phosphatase 1 (PTPMT1, Q8WUK0); 1-acyl-sn-glycerol-3-phosphate acyltransferase epsilon (AGPAT5, Q9NUQ2)

## Metabolites
CDP-DG(i-13:0/i-20:0); CDP-DG(i-17:0/i-13:0); CL(i-13:0/i-20:0/i-17:0/i-13:0); Coenzyme A; Cytidine monophosphate; Cytidine triphosphate; Dihydroxyacetone phosphate; Glycerol 3-phosphate; Hydrogen Ion; Isoeicosanoyl-CoA; Isotridecanoyl-CoA; LPA(i-13:0/0:0); NAD; NADH; PA(i-13:0/i-20:0); PG(i-13:0/i-20:0); PGP(i-13:0/i-20:0); Phosphate; Pyrophosphate; Water

## Reactions
1. NADH + Dihydroxyacetone phosphate + Hydrogen Ion => NAD + Glycerol 3-phosphate; enzyme: Glycerol-3-phosphate dehydrogenase [NAD(+)], cytoplasmic (GPD1)
2. Isotridecanoyl-CoA + Glycerol 3-phosphate => Coenzyme A + LPA(i-13:0/0:0); enzyme: Glycerol-3-phosphate acyltransferase 1, mitochondrial (GPAM)
3. LPA(i-13:0/0:0) + Isoeicosanoyl-CoA => Coenzyme A + PA(i-13:0/i-20:0); enzyme: 1-acyl-sn-glycerol-3-phosphate acyltransferase epsilon (AGPAT5)
4. Cytidine triphosphate + PA(i-13:0/i-20:0) => CDP-DG(i-13:0/i-20:0) + Pyrophosphate; enzyme: Phosphatidate cytidylyltransferase 2 (CDS2); EC 2.7.7.41
5. CDP-DG(i-13:0/i-20:0) + Glycerol 3-phosphate => Cytidine monophosphate + PGP(i-13:0/i-20:0); enzyme: CDP-diacylglycerol--glycerol-3-phosphate 3-phosphatidyltransferase, mitochondrial (PGS1); EC 2.7.8.5
6. Water + PGP(i-13:0/i-20:0) => PG(i-13:0/i-20:0) + Phosphate; enzyme: Phosphatidylglycerophosphatase and protein-tyrosine phosphatase 1 (PTPMT1)
7. PG(i-13:0/i-20:0) + CDP-DG(i-17:0/i-13:0) => Cytidine monophosphate + CL(i-13:0/i-20:0/i-17:0/i-13:0); enzyme: Cardiolipin synthase (CRLS1)

## Linked pathways
Glycolysis via Dihydroxyacetone phosphate

## References
PMID 16678169, PMID 21173190, PMID 22409430, PMID 18238778, PMID 16460752, PMID 24549054, PMID 7772607, PMID 14702039, PMID 17974005